SRR9220414.asm1 (Gibbons-Lab/2021_microbiome_course_data): Aromatic Compound degradation
Organism: an organism or community that the file does not name
5 reactions and 2 genes.
The model file names no subsystems; reactions are grouped by the subsystem or pathway that their identifiers have in BiGG, VMH, KEGG or MetaCyc, so a group may be only a fragment of its pathway.

1. Benzyl alcohol dehydrogenase (BZALDH), EC 1.1.1.1, 1.1.1.21, 1.1.1.90
   Benzyl alcohol + NAD+ <=> Benzaldehyde + H+ + NADH  (cytosol)
   Genes: k141_60_2

2. Benzaldehyde dehydrogenase (BZDH), EC 1.2.1.28, 1.2.1.29
   Benzaldehyde + H2O + NAD+ <=> Benzoate + 2 H+ + NADH  (cytosol)

3. Succinyl:benzoate CoA transferase (SUCBZT1)
   Benzoate + 4 H+ + Succinyl-CoA <=> Benzoyl-CoA + Succinate  (cytosol)

4. Benzoylsuccinyl-CoA thiolase (BSCT)
   CoA + 4 H+ + O-Succinylbenzoyl-CoA <=> Benzoyl-CoA + Succinyl-CoA  (cytosol)

5. 2-[hydroxy(phenyl)methyl]-succinyl-CoA dehydrogenase (HMPSCD)
   (Hydroxymethylphenyl)succinyl-CoA + NAD+ <=> H+ + NADH + O-Succinylbenzoyl-CoA  (cytosol)
   Genes: k141_46_27